iJN1463 (areias03/tmCOM): Transport, Inner Membrane (part 1 of 2)
Organism: an organism or community that the file does not name
286 reactions.
The model file names no subsystems; reactions are grouped by the subsystem or pathway that their identifiers have in BiGG, VMH, KEGG or MetaCyc, so a group may be only a fragment of its pathway.

1. 2 5 diketo D gluconate transport via proton symport  reversible  periplasm
   2,5-diketo-D-gluconate [periplasm] + H+ [periplasm] <-> 2,5-diketo-D-gluconate [cytosol] + H+ [cytosol]

2. 2-Acyl-sn-glycero-3-phosphoethanolamine (n-C16:0) transporter via facilitated diffusion (periplasm)
   2-Acyl-sn-glycero-3-phosphoethanolamine (n-C16:0) [periplasm] -> 2-Acyl-sn-glycero-3-phosphoethanolamine (n-C16:0) [cytosol]

3. 2-Acyl-sn-glycero-3-phosphoethanolamine (n-C16:1) transporter via facilitated diffusion (periplasm)
   2-Acyl-sn-glycero-3-phosphoethanolamine (n-C16:1) [periplasm] -> 2-Acyl-sn-glycero-3-phosphoethanolamine (n-C16:1) [cytosol]

4. 2-Acyl-sn-glycero-3-phosphoethanolamine (n-C18:0) transporter via facilitated diffusion (periplasm)
   2-Acyl-sn-glycero-3-phosphoethanolamine (n-C18:0) [periplasm] -> 2-Acyl-sn-glycero-3-phosphoethanolamine (n-C18:0) [cytosol]

5. 2-Acyl-sn-glycero-3-phosphoethanolamine (n-C18:1) transporter via facilitated diffusion (periplasm)
   2-Acyl-sn-glycero-3-phosphoethanolamine (n-C18:1) [periplasm] -> 2-Acyl-sn-glycero-3-phosphoethanolamine (n-C18:1) [cytosol]

6. 2-Acyl-sn-glycero-3-phosphoglycerol (n-C16:0) transporter via facilitated diffusion (periplasm)
   2-Acyl-sn-glycero-3-phosphoglycerol (n-C16:0) [periplasm] -> 2-Acyl-sn-glycero-3-phosphoglycerol (n-C16:0) [cytosol]

7. 2-Acyl-sn-glycero-3-phosphoglycerol (n-C16:1) transporter via facilitated diffusion (periplasm)
   2-Acyl-sn-glycero-3-phosphoglycerol (n-C16:1) [periplasm] -> 2-Acyl-sn-glycero-3-phosphoglycerol (n-C16:1) [cytosol]

8. 2-Acyl-sn-glycero-3-phosphoglycerol (n-C18:0) transporter via facilitated diffusion (periplasm)
   2-Acyl-sn-glycero-3-phosphoglycerol (n-C18:0) [periplasm] -> 2-Acyl-sn-glycero-3-phosphoglycerol (n-C18:0) [cytosol]

9. 2-Acyl-sn-glycero-3-phosphoglycerol (n-C18:1) transporter via facilitated diffusion (periplasm)
   2-Acyl-sn-glycero-3-phosphoglycerol (n-C18:1) [periplasm] -> 2-Acyl-sn-glycero-3-phosphoglycerol (n-C18:1) [cytosol]

10. 2 ketogluconate transporter
   2-Dehydro-D-gluconate [periplasm] + H+ [periplasm] -> 2-Dehydro-D-gluconate [cytosol] + H+ [cytosol]

11. DHCINM transport via diffusion   periplasm
   3,4-Dihydroxy-trans-cinnamate [periplasm] <-> 3,4-Dihydroxy-trans-cinnamate [cytosol]

12. 3 4 Dihydroxy L phenylalanine transport
   3,4-Dihydroxy-L-phenylalanine [periplasm] + H+ [periplasm] -> 3,4-Dihydroxy-L-phenylalanine [cytosol] + H+ [cytosol]

13. Citrate transport via sodium symport  periplasm
   Cis-Aconitate [periplasm] + Sodium [periplasm] -> Cis-Aconitate [cytosol] + Sodium [cytosol]

14. O-Acetyl-L-serine export via facilitated transport
   O-Acetyl-L-serine [cytosol] -> O-Acetyl-L-serine [periplasm]

15. Allantoin transport in via proton symport (periplasm)
   Allantoin [periplasm] + H+ [periplasm] <-> Allantoin [cytosol] + H+ [cytosol]

16. Ampicilin transport  periplasm
   Ampicillin [periplasm] -> Ampicillin [cytosol]

17. Aerobactin transport via ABC system (periplasm)
   Aerobactin [periplasm] + ATP C10H12N5O13P3 [cytosol] + H2O [cytosol] -> ADP C10H12N5O10P2 [cytosol] + Aerobactin [cytosol] + H+ [cytosol] + Phosphate [cytosol]

18. L-arabinose transport via proton antiport (periplasm)
   L-Arabinose [cytosol] + H+ [periplasm] -> L-Arabinose [periplasm] + H+ [cytosol]

19. L-arginine transport via ABC system (periplasm), EC 3.6.3.21
   L-Arginine [periplasm] + ATP C10H12N5O13P3 [cytosol] + H2O [cytosol] -> ADP C10H12N5O10P2 [cytosol] + L-Arginine [cytosol] + H+ [cytosol] + Phosphate [cytosol]

20. Arginine/ornithine antiporter (periplasm)
   L-Arginine [periplasm] + Ornithine [cytosol] <-> L-Arginine [cytosol] + Ornithine [periplasm]

21. Ornithine transport via ABC system (periplasm), EC 3.6.3.21
   ATP C10H12N5O13P3 [cytosol] + H2O [cytosol] + Ornithine [periplasm] -> ADP C10H12N5O10P2 [cytosol] + H+ [cytosol] + Ornithine [cytosol] + Phosphate [cytosol]

22. L lysine transport in via proton symport  periplasm
   L-Arginine [periplasm] + H+ [periplasm] -> L-Arginine [cytosol] + H+ [cytosol]

23. Arsenate reversible transport via symport (periplasm)
   Arsenate [periplasm] + H+ [periplasm] -> Arsenate [cytosol] + H+ [cytosol]

24. Benzoate transport in via proton symport (periplasm)
   Benzoate [periplasm] + H+ [periplasm] <-> Benzoate [cytosol] + H+ [cytosol]

25. Benzoate transport in via proton symport  2H
   Benzoate [periplasm] + 2 H+ [periplasm] -> Benzoate [cytosol] + 2 H+ [cytosol]

26. Catechol transport via diffusion   periplasm
   Catechol [periplasm] <-> Catechol [cytosol]

27. Cobinamide transport via ABC system (uptake, periplasm), EC 3.6.3.33
   ATP C10H12N5O13P3 [cytosol] + Cobinamide [periplasm] + H2O [cytosol] -> ADP C10H12N5O10P2 [cytosol] + Cobinamide [cytosol] + H+ [cytosol] + Phosphate [cytosol]

28. Cob(1)alamin transport via ABC system (periplasm), EC 3.6.3.33
   ATP C10H12N5O13P3 [cytosol] + Cob(I)alamin [periplasm] + H2O [cytosol] -> ADP C10H12N5O10P2 [cytosol] + Cob(I)alamin [cytosol] + H+ [cytosol] + Phosphate [cytosol]

29. Cadmium (Cd+2) transport out via proton antiport (periplasm)
   Cadmium [cytosol] + H+ [periplasm] + Potassium [periplasm] -> Cadmium [periplasm] + H+ [cytosol] + Potassium [cytosol]

30. L-Cysteinylglycine (Cys-Gly) transport via ABC system (periplasm)
   ATP C10H12N5O13P3 [cytosol] + Cys Gly C5H10N2O3S [periplasm] + H2O [cytosol] -> ADP C10H12N5O10P2 [cytosol] + Cys Gly C5H10N2O3S [cytosol] + H+ [cytosol] + Phosphate [cytosol]

31. Choline transport via ABC system (periplasm)
   ATP C10H12N5O13P3 [cytosol] + Choline C5H14NO [periplasm] + H2O [cytosol] -> ADP C10H12N5O10P2 [cytosol] + Choline C5H14NO [cytosol] + H+ [cytosol] + Phosphate [cytosol]

32. Creatine transport via proton symport  reversible  periplasm
   Creatine cytosol [periplasm] + H+ [periplasm] <-> Creatine cytosol [cytosol] + H+ [cytosol]

33. L-carnitine transport via ABC system (periplasm)
   ATP C10H12N5O13P3 [cytosol] + L-Carnitine [periplasm] + H2O [cytosol] -> ADP C10H12N5O10P2 [cytosol] + L-Carnitine [cytosol] + H+ [cytosol] + Phosphate [cytosol]

34. Chromite transport   periplasm to  cytoplasm
   Chromite [periplasm] -> Chromite [cytosol]

35. Cretinine transport via proton symport  reversible  periplasm
   Creatinine [periplasm] + H+ [periplasm] <-> Creatinine [cytosol] + H+ [cytosol]

36. Cytosine transport in via proton symport (periplasm)
   Cytosine [periplasm] + H+ [periplasm] -> Cytosine [cytosol] + H+ [cytosol]

37. Copper transport out via permease (no H+)
   Cu+ [cytosol] <-> Cu+ [periplasm]

38. Cyanate transport via proton symport  periplasm
   Hydrogen cyanide [periplasm] + H+ [periplasm] -> Hydrogen cyanide [cytosol] + H+ [cytosol]

39. D-cysteine uptake via ABC system (periplasm)
   ATP C10H12N5O13P3 [cytosol] + D-Cysteine [periplasm] + H2O [cytosol] -> ADP C10H12N5O10P2 [cytosol] + D-Cysteine [cytosol] + H+ [cytosol] + Phosphate [cytosol]

40. Ethanolamine transport in via proton symport
   Ethanolamine [periplasm] + H+ [periplasm] -> Ethanolamine [cytosol] + H+ [cytosol]

41. Ethanesulfonate transport via ABC system (periplasm)
   ATP C10H12N5O13P3 [cytosol] + Ethanesulfonate [periplasm] + H2O [cytosol] -> ADP C10H12N5O10P2 [cytosol] + Ethanesulfonate [cytosol] + H+ [cytosol] + Phosphate [cytosol]

42. Ethanol reversible transport via diffusion (periplasm)
   Ethanol [periplasm] <-> Ethanol [cytosol]

43. Fatty-acid--CoA ligase (pentanoate / valerate transport via vectoral Co-A coupling)
   ATP C10H12N5O13P3 [cytosol] + CoA [cytosol] + H+ [periplasm] + Pentanoate [periplasm] -> AMP C10H12N5O7P [cytosol] + H+ [cytosol] + Diphosphate [cytosol] + Pentanoyl-CoA [cytosol]

44. Formaldehyde transport via diffusion (periplasm)
   Formaldehyde [periplasm] <-> Formaldehyde [cytosol]

45. Ferribactin  ABC system  cytoplasm to periplasm
   ATP C10H12N5O13P3 [cytosol] + Ferribactin Pputida KT2440 specific [cytosol] + H2O [cytosol] -> ADP C10H12N5O10P2 [cytosol] + Ferribactin Pputida KT2440 specific [periplasm] + H+ [cytosol] + Phosphate [cytosol]

46. Enterochelin transport (secretion)
   Enterochelin [cytosol] + H+ [periplasm] -> Enterochelin [periplasm] + H+ [cytosol]

47. Ferulate transport via diffusion   periplasm
   Ferulate [periplasm] <-> Ferulate [cytosol]

48. Formate transport via proton symport (uptake only, periplasm)
   Formate [periplasm] + H+ [periplasm] -> Formate [cytosol] + H+ [cytosol]

49. D-fructose transport via PEP:Pyr PTS (periplasm)
   D-Fructose [periplasm] + Phosphoenolpyruvate [cytosol] -> D-Fructose 1-phosphate [cytosol] + Pyruvate [cytosol]

50. Pyruvate reversible transport via proton symport (periplasm)
   H+ [periplasm] + Pyruvate [periplasm] <-> H+ [cytosol] + Pyruvate [cytosol]

51. Fumarate transport via proton symport (2 H) (periplasm)
   Fumarate [periplasm] + 2 H+ [periplasm] -> Fumarate [cytosol] + 2 H+ [cytosol]

52. Sn-glycerol-3-phosphoethanolamine transport via ABC system (periplasm)
   ATP C10H12N5O13P3 [cytosol] + Sn-Glycero-3-phosphoethanolamine [periplasm] + H2O [cytosol] -> ADP C10H12N5O10P2 [cytosol] + Sn-Glycero-3-phosphoethanolamine [cytosol] + H+ [cytosol] + Phosphate [cytosol]

53. Sn-glycerol-3-phosphoglycerol transport via ABC system (periplasm)
   ATP C10H12N5O13P3 [cytosol] + Glycerophosphoglycerol [periplasm] + H2O [cytosol] -> ADP C10H12N5O10P2 [cytosol] + Glycerophosphoglycerol [cytosol] + H+ [cytosol] + Phosphate [cytosol]

54. D-galactarte transport via proton symport, reversible (periplasm)
   D-Galactarate [periplasm] + H+ [periplasm] <-> D-Galactarate [cytosol] + H+ [cytosol]

55. D-galacturonate transport via proton symport, reversible (periplasm)
   D-Galacturonate [periplasm] + H+ [periplasm] <-> D-Galacturonate [cytosol] + H+ [cytosol]

56. GAproton symport transport
   Gallic acid [periplasm] + H+ [periplasm] <-> Gallic acid [cytosol] + H+ [cytosol]

57. Glycaldehyde transport via ABC system  periplasm
   ATP C10H12N5O13P3 [cytosol] + Glycolaldehyde [periplasm] + H2O [cytosol] -> ADP C10H12N5O10P2 [cytosol] + Glycolaldehyde [cytosol] + H+ [cytosol] + Phosphate [cytosol]

58. D-gluconate transport via proton symport, reversible (periplasm)
   D-Gluconate [periplasm] + H+ [periplasm] <-> D-Gluconate [cytosol] + H+ [cytosol]

59. D-glucarate transport via proton symport, reversible (periplasm)
   D-Glucarate [periplasm] + H+ [periplasm] <-> D-Glucarate [cytosol] + H+ [cytosol]

60. D-glucuronate transport via proton symport, reversible (periplasm)
   D-Glucuronate [periplasm] + H+ [periplasm] <-> D-Glucuronate [cytosol] + H+ [cytosol]

61. D-glucose transport via ABC system (periplasm), EC 3.6.3.17
   ATP C10H12N5O13P3 [cytosol] + D-Glucose [periplasm] + H2O [cytosol] -> ADP C10H12N5O10P2 [cytosol] + D-Glucose [cytosol] + H+ [cytosol] + Phosphate [cytosol]

62. Glutarate reversible transport via symport  periplasm
   Glutarate [periplasm] + H+ [periplasm] <-> Glutarate [cytosol] + H+ [cytosol]

63. L-glutamate transport via ABC system (periplasm), EC 3.6.3.21
   ATP C10H12N5O13P3 [cytosol] + L-Glutamate [periplasm] + H2O [cytosol] -> ADP C10H12N5O10P2 [cytosol] + L-Glutamate [cytosol] + H+ [cytosol] + Phosphate [cytosol]

64. L-glutamate transport via proton symport, reversible (periplasm)
   L-Glutamate [periplasm] + H+ [periplasm] -> L-Glutamate [cytosol] + H+ [cytosol]

65. Na+/glutamate symport (periplasm)
   L-Glutamate [periplasm] + Sodium [periplasm] -> L-Glutamate [cytosol] + Sodium [cytosol]

66. Glyceraldehyde facilitated diffusion (periplasm)
   D-Glyceraldehyde [periplasm] <-> D-Glyceraldehyde [cytosol]

67. Glycine betaine transport via ABC system (periplasm)
   ATP C10H12N5O13P3 [cytosol] + Glycine betaine [periplasm] + H2O [cytosol] -> ADP C10H12N5O10P2 [cytosol] + Glycine betaine [cytosol] + H+ [cytosol] + Phosphate [cytosol]

68. Glycine betaine transport via proton symport (periplasm)
   Glycine betaine [periplasm] + H+ [periplasm] -> Glycine betaine [cytosol] + H+ [cytosol]

69. Betaine transport  sodium symport
   Glycine betaine [periplasm] + Sodium [periplasm] -> Glycine betaine [cytosol] + Sodium [cytosol]

70. D-glycerate transport via proton symport, reversible (periplasm)
   (R)-Glycerate [periplasm] + H+ [periplasm] <-> (R)-Glycerate [cytosol] + H+ [cytosol]

71. Glycolate transport via proton symport, reversible (periplasm)
   Glycolate C2H3O3 [periplasm] + H+ [periplasm] <-> Glycolate C2H3O3 [cytosol] + H+ [cytosol]

72. Glycolate transport via sodium symport (periplasm)
   Glycolate C2H3O3 [periplasm] + Sodium [periplasm] -> Glycolate C2H3O3 [cytosol] + Sodium [cytosol]

73. Glycerol transport via channel (periplasm)
   Glycerol [cytosol] <-> Glycerol [periplasm]

74. Glycine transport in via proton symport (periplasm)
   Glycine [periplasm] + H+ [periplasm] -> Glycine [cytosol] + H+ [cytosol]

75. Glycine transport in via sodium symport (periplasm)
   Glycine [periplasm] + Sodium [periplasm] -> Glycine [cytosol] + Sodium [cytosol]

76. Glutathione export via ABC system (cytoplasm to periplasm)
   ATP C10H12N5O13P3 [cytosol] + Reduced glutathione [cytosol] + H2O [cytosol] -> ADP C10H12N5O10P2 [cytosol] + Reduced glutathione [periplasm] + H+ [cytosol] + Phosphate [cytosol]

77. Guanine transport in via proton symport (periplasm)
   Guanine [periplasm] + H+ [periplasm] -> Guanine [cytosol] + H+ [cytosol]

78. H2O transport via diffusion (periplasm)
   H2O [periplasm] <-> H2O [cytosol]

79. H2s transport (periplasm)
   Hydrogen sulfide [cytosol] -> Hydrogen sulfide [periplasm]

80. S 3 Hydroxyacetylthio acid transport diffusion C40   periplasm
   3 Hydroxy 4 acetylthiobutanoic acid [periplasm] <-> 3 Hydroxy 4 acetylthiobutanoic acid [cytosol]

81. Mercury  Hg2  transport via diffusion  periplasm to cytoplasm
   Mercury charged 2 Hg [periplasm] -> Mercury charged 2 Hg [cytosol]

82. Homogentisate transport in via proton symport  periplam
   H+ [periplasm] + Homogentisate C8H7O4 [periplasm] -> H+ [cytosol] + Homogentisate C8H7O4 [cytosol]

83. L-histidine transport via ABC system (periplasm), EC 3.6.3.21
   ATP C10H12N5O13P3 [cytosol] + H2O [cytosol] + L-Histidine [periplasm] -> ADP C10H12N5O10P2 [cytosol] + H+ [cytosol] + L-Histidine [cytosol] + Phosphate [cytosol]

84. L-histidine reversible transport via proton symport (periplasm)
   H+ [periplasm] + L-Histidine [periplasm] <-> H+ [cytosol] + L-Histidine [cytosol]

85. Hypoxanthine transport in via proton symport (periplasm)
   H+ [periplasm] + Hypoxanthine [periplasm] -> H+ [cytosol] + Hypoxanthine [cytosol]

86. Citrate transport via sodium symport  periplasm
   Isocitrate [periplasm] + Sodium [periplasm] -> Isocitrate [cytosol] + Sodium [cytosol]

87. Isocitrate transport in via proton symport
   H+ [periplasm] + Isocitrate [periplasm] <-> H+ [cytosol] + Isocitrate [cytosol]

88. L-isoleucine transport via ABC system (periplasm)
   ATP C10H12N5O13P3 [cytosol] + H2O [cytosol] + L-Isoleucine [periplasm] -> ADP C10H12N5O10P2 [cytosol] + H+ [cytosol] + L-Isoleucine [cytosol] + Phosphate [cytosol]

89. L-isoleucine reversible transport via proton symport (periplasm)
   H+ [periplasm] + L-Isoleucine [periplasm] <-> H+ [cytosol] + L-Isoleucine [cytosol]

90. Indole transport diffusion   irreversible
   Indole [periplasm] -> Indole [cytosol]

91. Isethionate transport via ABC system (periplasm)
   ATP C10H12N5O13P3 [cytosol] + H2O [cytosol] + Isethionic acid [periplasm] -> ADP C10H12N5O10P2 [cytosol] + H+ [cytosol] + Isethionic acid [cytosol] + Phosphate [cytosol]

92. Lactose transport via proton aniport (periplasm)
   H+ [periplasm] + Lactose C12H22O11 [cytosol] -> H+ [cytosol] + Lactose C12H22O11 [periplasm]

93. L-leucine transport via ABC system (periplasm)
   ATP C10H12N5O13P3 [cytosol] + H2O [cytosol] + L-Leucine [periplasm] -> ADP C10H12N5O10P2 [cytosol] + H+ [cytosol] + L-Leucine [cytosol] + Phosphate [cytosol]

94. L-leucine reversible transport via proton symport (periplasm)
   H+ [periplasm] + L-Leucine [periplasm] <-> H+ [cytosol] + L-Leucine [cytosol]

95. L-lysine transport via ABC system (periplasm), EC 3.6.3.21
   ATP C10H12N5O13P3 [cytosol] + H2O [cytosol] + L-Lysine [periplasm] -> ADP C10H12N5O10P2 [cytosol] + H+ [cytosol] + L-Lysine [cytosol] + Phosphate [cytosol]

96. L-lactate reversible transport via proton symport (periplasm)
   H+ [periplasm] + L-Lactate [periplasm] <-> H+ [cytosol] + L-Lactate [cytosol]

97. D-Malate transport via proton symport (2 H) (periplasm)
   2 H+ [periplasm] + D-Malate [periplasm] -> 2 H+ [cytosol] + D-Malate [cytosol]

98. Malate transport via proton symport (2 H) (periplasm)
   2 H+ [periplasm] + L-Malate [periplasm] -> 2 H+ [cytosol] + L-Malate [cytosol]

99. Cytosine transport in via proton symport  periplasm
   5-Methylcytosine [periplasm] + H+ [periplasm] -> 5-Methylcytosine [cytosol] + H+ [cytosol]

100. Melibiose transport in via antiport (periplasm)
   H+ [periplasm] + Melibiose C12H22O11 [cytosol] -> H+ [cytosol] + Melibiose C12H22O11 [periplasm]

101. Methanol reversible transport via diffusion (periplasm)
   Methanol [periplasm] <-> Methanol [cytosol]

102. D-methionine transport via ABC system (periplasm)
   ATP C10H12N5O13P3 [cytosol] + H2O [cytosol] + D-Methionine [periplasm] -> ADP C10H12N5O10P2 [cytosol] + H+ [cytosol] + D-Methionine [cytosol] + Phosphate [cytosol]

103. L-methionine transport via ABC system (periplasm)
   ATP C10H12N5O13P3 [cytosol] + H2O [cytosol] + L-Methionine [periplasm] -> ADP C10H12N5O10P2 [cytosol] + H+ [cytosol] + L-Methionine [cytosol] + Phosphate [cytosol]

104. S-methylmethionine permease (periplasm)
   H+ [periplasm] + S-Methyl-L-methionine [periplasm] -> H+ [cytosol] + S-Methyl-L-methionine [cytosol]

105. Methanesulfonate transport via ABC system (periplasm)
   ATP C10H12N5O13P3 [cytosol] + H2O [cytosol] + Methanesulfonate [periplasm] -> ADP C10H12N5O10P2 [cytosol] + H+ [cytosol] + Methanesulfonate [cytosol] + Phosphate [cytosol]

106. Passive diffusion
   M-Xylene [periplasm] <-> M-Xylene [cytosol]

107. Nicotinic acid transport via proton symport  periplasm
   H+ [periplasm] + Nicotinate [periplasm] <-> H+ [cytosol] + Nicotinate [cytosol]

108. Sodium transport out via proton antiport (cytoplasm to periplasm)
   H+ [periplasm] + Sodium [cytosol] <-> H+ [cytosol] + Sodium [periplasm]

109. Sodium transport out via proton antiport (cytoplasm to periplasm)
   H+ [periplasm] + Sodium [cytosol] -> H+ [cytosol] + Sodium [periplasm]

110. Ammonia transport out via proton antiport
   H+ [periplasm] + Ammonium [cytosol] -> H+ [cytosol] + Ammonium [periplasm]

111. Nickel transport out via antiport (periplasm)
   H+ [periplasm] + Potassium [periplasm] + Nickel [cytosol] -> H+ [cytosol] + Potassium [cytosol] + Nickel [periplasm]

112. Nitrate transport in via proton symport (periplasm)
   H+ [periplasm] + Nitrate [periplasm] -> H+ [cytosol] + Nitrate [cytosol]

113. Nitrate transport via ABC system (periplasm), EC 3.6.3.26
   ATP C10H12N5O13P3 [cytosol] + H2O [cytosol] + Nitrate [periplasm] -> ADP C10H12N5O10P2 [cytosol] + H+ [cytosol] + Nitrate [cytosol] + Phosphate [cytosol]

114. Oxaloacetate transport via proton symport 2 H  periplasm
   2 H+ [periplasm] + Oxaloacetate [periplasm] -> 2 H+ [cytosol] + Oxaloacetate [cytosol]

115. Orotate transport via proton symport (2 H) (periplasm)
   2 H+ [periplasm] + Orotate C5H3N2O4 [periplasm] -> 2 H+ [cytosol] + Orotate C5H3N2O4 [cytosol]

116. OxalateH antiporter  periplasm
   H+ [cytosol] + Oxalate [periplasm] <-> H+ [periplasm] + Oxalate [cytosol]

117. Methyltoluene passive diffusion
   O methyltoluene [periplasm] -> O methyltoluene [cytosol]

118. Phosphatidate transport via ABC system (n-C12:0, periplasm)
   ATP C10H12N5O13P3 [cytosol] + H2O [cytosol] + 1,2-didodecanoyl-sn-glycerol 3-phosphate [cytosol] -> ADP C10H12N5O10P2 [cytosol] + H+ [cytosol] + 1,2-didodecanoyl-sn-glycerol 3-phosphate [periplasm] + Phosphate [cytosol]

119. Phosphatidate transport via ABC system (n-C16:0, periplasm)
   ATP C10H12N5O13P3 [cytosol] + H2O [cytosol] + 1,2-dihexadecanoyl-sn-glycerol 3-phosphate [cytosol] -> ADP C10H12N5O10P2 [cytosol] + H+ [cytosol] + 1,2-dihexadecanoyl-sn-glycerol 3-phosphate [periplasm] + Phosphate [cytosol]

120. Phosphatidate transport via ABC system (n-C16:1, periplasm)
   ATP C10H12N5O13P3 [cytosol] + H2O [cytosol] + 1,2-dihexadec-9-enoyl-sn-glycerol 3-phosphate [cytosol] -> ADP C10H12N5O10P2 [cytosol] + H+ [cytosol] + 1,2-dihexadec-9-enoyl-sn-glycerol 3-phosphate [periplasm] + Phosphate [cytosol]

121. Phosphatidate transport via ABC system (n-C18:0, periplasm)
   ATP C10H12N5O13P3 [cytosol] + H2O [cytosol] + 1,2-dioctadecanoyl-sn-glycerol 3-phosphate [cytosol] -> ADP C10H12N5O10P2 [cytosol] + H+ [cytosol] + 1,2-dioctadecanoyl-sn-glycerol 3-phosphate [periplasm] + Phosphate [cytosol]

122. Phosphatidate transport via ABC system (n-C18:1, periplasm)
   ATP C10H12N5O13P3 [cytosol] + H2O [cytosol] + 1,2-dioctadec-11-enoyl-sn-glycerol 3-phosphate [cytosol] -> ADP C10H12N5O10P2 [cytosol] + H+ [cytosol] + 1,2-dioctadec-11-enoyl-sn-glycerol 3-phosphate [periplasm] + Phosphate [cytosol]

123. Phenylacetic acid transport via sodium symport MSF
   Sodium [periplasm] + Phenylacetic acid [periplasm] <-> Sodium [cytosol] + Phenylacetic acid [cytosol]

124. Na+/Propionate symporter (periplasm)
   Sodium [periplasm] + Propionate (n-C3:0) [periplasm] -> Sodium [cytosol] + Propionate (n-C3:0) [cytosol]

125. Lead transport diffusion
   Pb2 [periplasm] -> Pb2 [cytosol]

126. Phosphatidylethanolamine transport via ABC system (n-C12:0, periplasm)
   ATP C10H12N5O13P3 [cytosol] + H2O [cytosol] + Phosphatidylethanolamine (didodecanoyl, n-C12:0) [cytosol] -> ADP C10H12N5O10P2 [cytosol] + H+ [cytosol] + Phosphatidylethanolamine (didodecanoyl, n-C12:0) [periplasm] + Phosphate [cytosol]

127. Phosphatidylethanolamine transport via ABC system (n-C14:0, periplasm)
   ATP C10H12N5O13P3 [cytosol] + H2O [cytosol] + Phosphatidylethanolamine (ditetradecanoyl, n-C14:0) [cytosol] -> ADP C10H12N5O10P2 [cytosol] + H+ [cytosol] + Phosphatidylethanolamine (ditetradecanoyl, n-C14:0) [periplasm] + Phosphate [cytosol]

128. Phosphatidylethanolamine transport via ABC system (n-C14:1, periplasm)
   ATP C10H12N5O13P3 [cytosol] + H2O [cytosol] + Phosphatidylethanolamine (ditetradec-7-enoyl, n-C14:1) [cytosol] -> ADP C10H12N5O10P2 [cytosol] + H+ [cytosol] + Phosphatidylethanolamine (ditetradec-7-enoyl, n-C14:1) [periplasm] + Phosphate [cytosol]

129. Phosphatidylethanolamine transport via ABC system (n-C16:0, periplasm)
   ATP C10H12N5O13P3 [cytosol] + H2O [cytosol] + Phosphatidylethanolamine (dihexadecanoyl, n-C16:0) [cytosol] -> ADP C10H12N5O10P2 [cytosol] + H+ [cytosol] + Phosphatidylethanolamine (dihexadecanoyl, n-C16:0) [periplasm] + Phosphate [cytosol]

130. Phosphatidylethanolamine transport via ABC system (n-C16:1, periplasm)
   ATP C10H12N5O13P3 [cytosol] + H2O [cytosol] + Phosphatidylethanolamine (dihexadec-9enoyl, n-C16:1) [cytosol] -> ADP C10H12N5O10P2 [cytosol] + H+ [cytosol] + Phosphatidylethanolamine (dihexadec-9enoyl, n-C16:1) [periplasm] + Phosphate [cytosol]

131. Phosphatidylethanolamine transport via ABC system (n-C18:0, periplasm)
   ATP C10H12N5O13P3 [cytosol] + H2O [cytosol] + Phosphatidylethanolamine (dioctadecanoyl, n-C18:0) [cytosol] -> ADP C10H12N5O10P2 [cytosol] + H+ [cytosol] + Phosphatidylethanolamine (dioctadecanoyl, n-C18:0) [periplasm] + Phosphate [cytosol]

132. Phosphatidylethanolamine transport via ABC system (n-C18:1, periplasm)
   ATP C10H12N5O13P3 [cytosol] + H2O [cytosol] + Phosphatidylethanolamine (dioctadec-11-enoyl, n-C18:1) [cytosol] -> ADP C10H12N5O10P2 [cytosol] + H+ [cytosol] + Phosphatidylethanolamine (dioctadec-11-enoyl, n-C18:1) [periplasm] + Phosphate [cytosol]

133. Phosphatidylglycerol transport via ABC system (n-C12:0, periplasm)
   ATP C10H12N5O13P3 [cytosol] + H2O [cytosol] + Phosphatidylglycerol (didodecanoyl, n-C12:0) [cytosol] -> ADP C10H12N5O10P2 [cytosol] + H+ [cytosol] + Phosphatidylglycerol (didodecanoyl, n-C12:0) [periplasm] + Phosphate [cytosol]

134. Phosphatidylglycerol transport via ABC system (n-C14:0, periplasm)
   ATP C10H12N5O13P3 [cytosol] + H2O [cytosol] + Phosphatidylglycerol (ditetradecanoyl, n-C14:0) [cytosol] -> ADP C10H12N5O10P2 [cytosol] + H+ [cytosol] + Phosphatidylglycerol (ditetradecanoyl, n-C14:0) [periplasm] + Phosphate [cytosol]

135. Phosphatidylglycerol transport via ABC system (n-C14:1, periplasm)
   ATP C10H12N5O13P3 [cytosol] + H2O [cytosol] + Phosphatidylglycerol (ditetradec-7-enoyl, n-C14:1) [cytosol] -> ADP C10H12N5O10P2 [cytosol] + H+ [cytosol] + Phosphatidylglycerol (ditetradec-7-enoyl, n-C14:1) [periplasm] + Phosphate [cytosol]

136. Phosphatidylglycerol transport via ABC system (n-C16:0, periplasm)
   ATP C10H12N5O13P3 [cytosol] + H2O [cytosol] + Phosphatidylglycerol (dihexadecanoyl, n-C16:0) [cytosol] -> ADP C10H12N5O10P2 [cytosol] + H+ [cytosol] + Phosphatidylglycerol (dihexadecanoyl, n-C16:0) [periplasm] + Phosphate [cytosol]